Phenylalanine metabolism in Staphylococcus aureus subsp aureus IS 99
Subsystem of AGORA2 Staphylococcus aureus subsp aureus IS 99, a genome-scale metabolic model of Staphylococcus aureus subsp aureus IS 99, version 2.01. It holds 11 reactions and 12 genes.

1. 3-deoxy-D-arabino-heptulosonate 7-phosphate synthetase, EC 4.1.2.15
   D-Erythrose 4-phosphate + H2O + Phosphoenolpyruvate → 2-Dehydro-3-deoxy-D-arabino-heptonate 7-phosphate + phosphate  (cytosol)
   Genes: IS99_RS17480 and unknown genes

2. 3-dehydroquinate synthase, EC 4.2.3.4
   2-Dehydro-3-deoxy-D-arabino-heptonate 7-phosphate → 3-Dehydroquinate + phosphate  (cytosol)
   Genes: IS99_RS09210

3. 3-dehydroquinate dehydratase, irreversible, EC 4.2.1.10
   3-Dehydroquinate → 3-Dehydroshikimate + H2O  (cytosol)
   Genes: IS99_RS04720

4. shikimate dehydrogenase, EC 1.1.1.25
   3-Dehydroshikimate + H+ + NADPH ⇌ NADP+ + Shikimate  (cytosol)
   Genes: IS99_RS08765

5. shikimate kinase, EC 2.7.1.71
   ATP + Shikimate → ADP + H+ + Shikimate 5-phosphate  (cytosol)
   Genes: 904780.3.825_1.peg

6. 3-phosphoshikimate 1-carboxyvinyltransferase, EC 2.5.1.19
   Phosphoenolpyruvate + Shikimate 5-phosphate ⇌ 5-O-(1-Carboxyvinyl)-3-phosphoshikimate + phosphate  (cytosol)
   Genes: 904780.3.970_6.peg

7. chorismate synthase, EC 4.2.3.5
   5-O-(1-Carboxyvinyl)-3-phosphoshikimate → chorismate + phosphate  (cytosol)
   Genes: 904780.3.972.peg

8. chorismate mutase, EC 5.4.99.5
   chorismate → Prephenate  (cytosol)
   Genes: 904780.3.2536_10.peg

9. L-arogenate:2-oxoglutarate aminotransferase, EC 2.6.1.57
   L-Arogenate + Oxaloacetate ⇌ L-aspartate + Prephenate  (cytosol)
   Genes: 904780.3.1353_21.peg or 904780.3.1659_21.peg or 904780.3.2177_17.peg

10. prephenate dehydratase, EC 4.2.1.51
   H+ + Prephenate → CO2 + H2O + keto-phenylpyruvate  (cytosol)
   Genes: 904780.3.1331_13.peg

11. Phenylalanine Transaminase, EC 2.6.1.1, 2.6.1.42, 2.6.1.5, 2.6.1.57, 2.6.1.58, 2.6.1.9
   2-Oxoglutarate + L-phenylalanine ⇌ L-glutamate + keto-phenylpyruvate  (cytosol)
   Genes: 904780.3.1353_21.peg or 904780.3.1659_21.peg or 904780.3.2177_17.peg

Genes: 904780.3.2536_10.peg, 904780.3.972.peg, IS99_RS17480, IS99_RS09210, IS99_RS04720, 904780.3.1353_21.peg, 904780.3.1659_21.peg, 904780.3.2177_17.peg, 904780.3.1331_13.peg, 904780.3.970_6.peg, IS99_RS08765, 904780.3.825_1.peg